Lipopolysaccharide biosynthesis in Escherichia coli HM27
Subsystem of AGORA2 Escherichia coli HM27, a genome-scale metabolic model of Escherichia coli HM27, version 2.01. It holds 31 reactions and 35 genes.

1. Glucosyltransferase IV, reversible (GLCTR4r), EC 2.4.1.-
   phosphate + Sucrose <-> D-Fructose + D-Glucose 1-phosphate  (cytosol)
   Genes: WP_001468104.1

2. 3-deoxy-D-manno-octulosonic-acid 8-phosphate synthease, reversible (KDOPSr), EC 2.5.1.55
   D-Arabinose 5-phosphate + H2O + Phosphoenolpyruvate <-> 3-Deoxy-D-manno-octulosonate 8-phosphate + phosphate  (cytosol)
   Genes: HM27_RS10465

3. 3-deoxy-manno-octulosonate-8-phosphatase (KDOPP), EC 3.1.3.45
   H2O + 3-Deoxy-D-manno-octulosonate 8-phosphate -> 3-Deoxy-D-manno-2-octulosonate + phosphate  (cytosol)
   Genes: HM27_RS09035

4. 3-deoxy-manno-octulosonate cytidylyltransferase (KDOCT2), EC 2.7.7.38
   CTP + 3-Deoxy-D-manno-2-octulosonate -> CMP-3-deoxy-D-manno-octulosonate + Diphosphate  (cytosol)
   Genes: (HM27_RS21980 or WP_000011612.1) or (HM27_RS15690 or HM27_RS19955 or WP_000922441.1)

5. 3-deoxy-D-manno-octulosonic acid transferase (CDOSKT), EC 2.4.99.13
   CMP-3-deoxy-D-manno-octulosonate + KDO-lipid IV(A) <-> CMP + H+ + KDO(2)-lipid IV(A)  (cytosol)

6. Endotoxin Synthesis (lauroyl transferase) (EDTXS1), EC 2.3.1.-
   Dodecanoyl-ACP (n-C12:0ACP) + KDO(2)-lipid IV(A) -> acyl carrier protein + KDO(2)-lipid IV(A) with laurate  (cytosol)
   Genes: WP_001295958.1 or HM27_RS19625 or HM27_RS12645 or HM27_RS24660

7. Endotoxin Synthesis (myristoyl transferase) (EDTXS2), EC 2.3.1.-
   KDO(2)-lipid IV(A) with laurate + Myristoyl-ACP (n-C14:0ACP) -> acyl carrier protein + KDO(2)-lipid (A)  (cytosol)
   Genes: WP_001296141.1

8. heptosyltransferase I (LPS core synthesis) (HEPT1), EC 2.4.1.-
   ADP-L-glycero-D-manno-heptose + KDO(2)-lipid (A) -> ADP + H+ + heptosyl-kdo2-lipidA  (cytosol)
   Genes: HM27_RS08780

9. heptosyltransferase II (LPS core synthesis) (HEPT2), EC 2.4.1.-
   ADP-L-glycero-D-manno-heptose + heptosyl-kdo2-lipidA -> ADP + H+ + heptosyl-heptosyl-kdo2-lipidA  (cytosol)
   Genes: HM27_RS08785

10. LPS heptose kinase I (LPS core synthesis) (HEPK1), EC 2.7.1.166
   ATP + heptosyl-heptosyl-kdo2-lipidA -> ADP + H+ + phospho-heptosyl-heptosyl-kdo2-lipidA  (cytosol)
   Genes: HM27_RS11915

11. heptosyltransferase III (LPS core synthesis) (HEPT3), EC 2.4.1.-
   ADP-L-glycero-D-manno-heptose + phospho-heptosyl-heptosyl-kdo2-lipidA -> ADP + H+ + heptosyl-phospho-heptosyl-heptosyl-kdo2-lipidA  (cytosol)
   Genes: HM27_RS11925

12. LPS heptose kinase II (LPS core synthesis) (HEPK2), EC 2.7.1.167
   ATP + heptosyl-phospho-heptosyl-heptosyl-kdo2-lipidA -> ADP + H+ + phospho-heptosyl-phospho-heptosyl-heptosyl-kdo2-lipidA  (cytosol)
   Genes: HM27_RS08760

13. 3-deoxy-D-manno-octulosonic acid transferase III (LPS core biosynthesis) (MOAT3C), EC 2.4.99.12
   CMP-3-deoxy-D-manno-octulosonate + phospho-heptosyl-phospho-heptosyl-heptosyl-kdo2-lipidA -> CMP + H+ + kdo-phospho-heptosyl-phospho-heptosyl-heptosyl-kdo2-lipidA  (cytosol)

14. rhamnosyltransferase I (LPS core biosynthesis) (RHAT1), EC 2.4.1.-
   dTDP-L-rhamnose + kdo-phospho-heptosyl-phospho-heptosyl-heptosyl-kdo2-lipidA -> dTDP + H+ + inner core oligosaccharide lipid A (E coli)  (cytosol)

15. glucosyltransferase I (LPS core synthesis) (GLCTR1), EC 2.4.1.-
   inner core oligosaccharide lipid A (E coli) + UDPglucose -> glucosyl-inner core oligosaccharide lipid A + H+ + UDP  (cytosol)
   Genes: HM27_RS11920

16. galactosyltransferase I (LPS core synthesis) (GALT1), EC 2.4.1.-
   glucosyl-inner core oligosaccharide lipid A + UDPglucose -> galactosyl-glucosyl-inner core oligosaccharide lipid A + H+ + UDP  (cytosol)

17. glucosyltransferase II (LPS core synthesis) (GLCTR2), EC 2.4.1.-
   galactosyl-glucosyl-inner core oligosaccharide lipid A + UDPglucose -> glucosyl-galactosyl-glucosyl-inner core oligosaccharide lipid A + H+ + UDP  (cytosol)

18. glucosyltransferase III (LPS core synthesis) (GLCTR3), EC 2.4.1.-
   glucosyl-galactosyl-glucosyl-inner core oligosaccharide lipid A + UDPglucose -> glucosyl-glucosyl-galactosyl-glucosyl-inner core oligosaccharide lipid A + H+ + UDP  (cytosol)
   Genes: HM27_RS08765

19. heptosyltransferase IV (LPS core synthesis) (HEPT4), EC 2.4.1.56
   ADP-L-glycero-D-manno-heptose + glucosyl-glucosyl-galactosyl-glucosyl-inner core oligosaccharide lipid A -> ADP + core oligosaccharide lipid A + H+  (cytosol)

20. 3-deoxy-D-manno-octulosonic acid transferase (MOAT), EC 2.4.99.12
   CMP-3-deoxy-D-manno-octulosonate + 2,3,23-Tetrakis(beta-hydroxymyristoyl)-D-glucosaminyl-1,6-beta-D-glucosamine 1,4-bisphosphate -> CMP + H+ + KDO-lipid IV(A)  (cytosol)

21. sedoheptulose 7-phosphate isomerase (reversible) (S7PIr), EC 5.3.1.-
   Sedoheptulose 7-phosphate <-> D-Glycero-D-manno-heptose 7-phosphate  (cytosol)

22. D-glycero-D-manno-heptose 7-phosphate kinase (GMHEPK), EC 2.7.1.167, 2.7.7.70
   ATP + D-Glycero-D-manno-heptose 7-phosphate -> ADP + D-Glycero-D-manno-heptose 1,7-bisphosphate + H+  (cytosol)

23. D-glycero-D-manno-heptose 1,7-bisphosphate phosphatase (GMHEPPA), EC 3.1.3.82, 3.1.3.83
   D-Glycero-D-manno-heptose 1,7-bisphosphate + H2O -> D-Glycero-D-manno-heptose 1-phosphate + phosphate  (cytosol)
   Genes: HM27_RS11905 or WP_001298457.1

24. D-glycero-D-manno-hepose 1-phosphate adenyltransferase (GMHEPAT), EC 2.7.1.167, 2.7.7.70
   ATP + D-Glycero-D-manno-heptose 1-phosphate + H+ -> ADP-D-glycero-D-manno-heptose + Diphosphate  (cytosol)

25. ADP-D-glycero-D-manno-heptose epimerase (AGMHE), EC 5.1.3.20
   ADP-D-glycero-D-manno-heptose -> ADP-L-glycero-D-manno-heptose  (cytosol)
   Genes: HM27_RS08790 or WP_001309184.1

26. dTDP-4-dehydrorhamnose reductase, reversible (TDPDRRr), EC 1.1.1.133
   dTDP-4-dehydro-6-deoxy-L-mannose(2-) + H+ + NADPH <-> dTDP-L-rhamnose + NADP+  (cytosol)
   Genes: (HM27_RS22160 or HM27_RS14775) or (HM27_RS22160 or HM27_RS14775)

27. UDP-3-O-acetylglucosamine deacetylase (UHGADA), EC 3.5.1.108
   H2O + UDP-3-O-(3-hydroxytetradecanoyl)-N-acetylglucosamine -> Acetate + UDP-3-O-(3-hydroxytetradecanoyl)-D-glucosamine  (cytosol)
   Genes: WP_000595481.1 or HM27_RS18195

28. UDP-3-O-(3-hydroxymyristoyl)glucosamine acyltransferase (U23GAAT), EC 2.3.1.191
   (R)-3-Hydroxytetradecanoyl-[acyl-carrier protein] + UDP-3-O-(3-hydroxytetradecanoyl)-D-glucosamine -> acyl carrier protein + H+ + UDP-2,3-bis(3-hydroxytetradecanoyl)glucosamine  (cytosol)
   Genes: HM27_RS19975

29. Lipid A disaccaride synthase (LPADSS), EC 2.4.1.182
   2,3-Bis(3-hydroxytetradecanoyl)-beta-D-glucosaminyl 1-phosphate + UDP-2,3-bis(3-hydroxytetradecanoyl)glucosamine -> H+ + Lipid A Disaccharide + UDP  (cytosol)
   Genes: WP_000139678.1 or HM27_RS19990

30. Tetraacyldisaccharide 4kinase (TDSK), EC 2.7.1.130
   ATP + Lipid A Disaccharide -> ADP + H+ + 2,3,23-Tetrakis(beta-hydroxymyristoyl)-D-glucosaminyl-1,6-beta-D-glucosamine 1,4-bisphosphate  (cytosol)
   Genes: HM27_RS21995 or WP_000570512.1

31. UDP-sugar hydrolase (USHD), EC 3.6.1.45
   H2O + UDP-2,3-bis(3-hydroxytetradecanoyl)glucosamine -> 2 H+ + 2,3-Bis(3-hydroxytetradecanoyl)-beta-D-glucosaminyl 1-phosphate + UMP  (cytosol)
   Genes: HM27_RS17530 or WP_001468434.1